A KEGG organism pathway
Organism: Helicobacter pylori 2017 (Prokaryotes > Bacteria > Campylobacterota > Helicobacter)
Derived from the reference map by orthology, which does not show that the pathway is active here.
Only part of this genome's gene assignments is listed here.

Reaction sequence 1:
1. IMP => Xanthosine 5'-phosphate. IMP + NAD+ + H2O <=> Xanthosine 5'-phosphate + NADH + H+ (R01130, EC 1.1.1.205). Catalysed by IMP dehydrogenase: guaB (hp2017_0812).
2. Xanthosine 5'-phosphate => GMP. ATP + Xanthosine 5'-phosphate + Ammonia <=> AMP + Diphosphate + GMP (R01230, EC 6.3.5.2). Catalysed by GMP synthase (glutamine-hydrolysing): guaA (hp2017_0996). Alternatively: ATP + Xanthosine 5'-phosphate + L-Glutamine + H2O <=> AMP + Diphosphate + GMP + L-Glutamate (R01231, EC 6.3.5.2). Catalysed by GMP synthase (glutamine-hydrolysing): guaA.
3. GMP <=> GDP. ATP + GMP <=> ADP + GDP (R00332, EC 2.7.4.8). Catalysed by guanylate kinase: gmk (hp2017_0329).
4. GDP <=> GTP. ATP + GDP <=> ADP + GTP (R00330, EC 2.7.4.6). Catalysed by nucleoside-diphosphate kinase: ndk (hp2017_0202).

Reaction sequence 2:
1. IMP => N6-(1,2-Dicarboxyethyl)-AMP. GTP + IMP + L-Aspartate <=> GDP + Orthophosphate + N6-(1,2-Dicarboxyethyl)-AMP (R01135, EC 6.3.4.4). Catalysed by adenylosuccinate synthase: purA (hp2017_0261).
2. N6-(1,2-Dicarboxyethyl)-AMP => AMP. N6-(1,2-Dicarboxyethyl)-AMP <=> Fumarate + AMP (R01083, EC 4.3.2.2). Catalysed by adenylosuccinate lyase: purB (hp2017_1064).
3. AMP <=> ADP. ATP + AMP <=> 2 ADP (R00127, EC 2.7.4.3). Catalysed by adenylate kinase: adk (hp2017_0605).
4. ADP <=> ATP. ATP + NDP <=> ADP + Nucleoside triphosphate (R00331, EC 2.7.4.6). Catalysed by nucleoside-diphosphate kinase: ndk.

Reaction sequence 3:
1. ADP => dADP. dADP + Thioredoxin disulfide + H2O <=> Thioredoxin + ADP (R02017, EC 1.17.4.1). Catalysed by ribonucleoside-diphosphate reductase alpha chain: nrdA1 (hp2017_0666); ribonucleoside-diphosphate reductase beta chain: nrdA2 (hp2017_1042).
2. dADP <=> dATP. ATP + dADP <=> ADP + dATP (R01137, EC 2.7.4.6). Catalysed by nucleoside-diphosphate kinase: ndk.
3. New starting compound: GDP => dGDP. dGDP + Thioredoxin disulfide + H2O <=> GDP + Thioredoxin (R02019, EC 1.17.4.1). Catalysed by ribonucleoside-diphosphate reductase alpha chain: nrdA1; ribonucleoside-diphosphate reductase beta chain: nrdA2.
4. dGDP <=> dGTP. ATP + dGDP <=> ADP + dGTP (R01857, EC 2.7.4.6). Catalysed by nucleoside-diphosphate kinase: ndk.
5. New starting compound: CDP => dCDP. dCDP + Thioredoxin disulfide + H2O <=> Thioredoxin + CDP (R02024, EC 1.17.4.1). Catalysed by ribonucleoside-diphosphate reductase alpha chain: nrdA1; ribonucleoside-diphosphate reductase beta chain: nrdA2.
6. dCDP => dCTP. ATP + dCDP <=> ADP + dCTP (R02326, EC 2.7.4.6). Catalysed by nucleoside-diphosphate kinase: ndk.
7. New starting compound: UDP => dUDP. dUDP + Thioredoxin disulfide + H2O <=> Thioredoxin + UDP (R02018, EC 1.17.4.1). Catalysed by ribonucleoside-diphosphate reductase alpha chain: nrdA1; ribonucleoside-diphosphate reductase beta chain: nrdA2.
8. dUDP => dUTP. ATP + dUDP <=> ADP + dUTP (R02331, EC 2.7.4.6). Catalysed by nucleoside-diphosphate kinase: ndk.

Reaction sequence 4 (genes listed for only part of it):
1. GMP => Guanosine. GMP + H2O <=> Guanosine + Orthophosphate (R01227, EC 3.1.3.5). Catalysed by 5'/3'-nucleotidase: surE (hp2017_0913).
2. Guanosine <=> Guanine. Guanosine + Orthophosphate <=> Guanine + alpha-D-Ribose 1-phosphate (R02147, EC 2.4.2.1). Catalysed by purine-nucleoside phosphorylase: deoD (hp2017_1134).
3. Guanine => Xanthine. Reaction R01676.
4. Xanthine => Urate. Reaction R02103 or R02107.

Further reactions:
* 5-Phosphoribosylamine => 5'-Phosphoribosylglycinamide. ATP + 5-Phosphoribosylamine + Glycine <=> ADP + Orthophosphate + 5'-Phosphoribosylglycinamide (R04144, EC 6.3.4.13). Catalysed by phosphoribosylamine---glycine ligase: hp2017_1173.
* 1-(5'-Phosphoribosyl)-5-amino-4-(N-succinocarboxamide)-imidazole <=> 1-(5'-Phosphoribosyl)-5-amino-4-imidazolecarboxamide. 1-(5'-Phosphoribosyl)-5-amino-4-(N-succinocarboxamide)-imidazole <=> Fumarate + 1-(5'-Phosphoribosyl)-5-amino-4-imidazolecarboxamide (R04559, EC 4.3.2.2). Catalysed by adenylosuccinate lyase: purB.
* IMP => Inosine. IMP + H2O <=> Inosine + Orthophosphate (R01126, EC 3.1.3.5). Catalysed by 5'/3'-nucleotidase: surE.
* AMP => Adenosine. AMP + H2O <=> Adenosine + Orthophosphate (R00183, EC 3.1.3.5). Catalysed by 5'/3'-nucleotidase: surE.
* Inosine <=> Hypoxanthine. Inosine + Orthophosphate <=> Hypoxanthine + alpha-D-Ribose 1-phosphate (R01863, EC 2.4.2.1). Catalysed by purine-nucleoside phosphorylase: deoD.
* D-Ribose 5-phosphate => 5-Phospho-alpha-D-ribose 1-diphosphate. ATP + D-Ribose 5-phosphate <=> AMP + 5-Phospho-alpha-D-ribose 1-diphosphate (R01049, EC 2.7.6.1). Catalysed by ribose-phosphate pyrophosphokinase: prsA (hp2017_0724).
* 1-(5'-Phosphoribosyl)-5-amino-4-imidazolecarboxamide <=> 5-Amino-4-imidazolecarboxyamide. 1-(5'-Phosphoribosyl)-5-amino-4-imidazolecarboxamide + Diphosphate <=> 5-Amino-4-imidazolecarboxyamide + 5-Phospho-alpha-D-ribose 1-diphosphate (R04378, EC 2.4.2.7). Catalysed by adenine phosphoribosyltransferase: apt (hp2017_0559).
* Adenine <=> Deoxyadenosine. Deoxyadenosine + Orthophosphate <=> Adenine + 2-Deoxy-D-ribose 1-phosphate (R02557, EC 2.4.2.1). Catalysed by purine-nucleoside phosphorylase: deoD.
* dAMP <=> dADP. ATP + dAMP <=> ADP + dADP (R01547, EC 2.7.4.3). Catalysed by adenylate kinase: adk.
* dAMP <=> Deoxyadenosine. dAMP + H2O <=> Deoxyadenosine + Orthophosphate (R02088, EC 3.1.3.5). Catalysed by 5'/3'-nucleotidase: surE.
* Deoxyinosine <=> Hypoxanthine. Deoxyinosine + Orthophosphate <=> Hypoxanthine + 2-Deoxy-D-ribose 1-phosphate (R02748, EC 2.4.2.1). Catalysed by purine-nucleoside phosphorylase: deoD.
* AMP <=> Adenine. AMP + Diphosphate <=> Adenine + 5-Phospho-alpha-D-ribose 1-diphosphate (R00190, EC 2.4.2.7). Catalysed by adenine phosphoribosyltransferase: apt.
* Adenosine <=> Adenine. Adenosine + Orthophosphate <=> Adenine + alpha-D-Ribose 1-phosphate (R01561, EC 2.4.2.1). Catalysed by purine-nucleoside phosphorylase: deoD.
* Xanthine => Xanthosine 5'-phosphate. Xanthosine 5'-phosphate + Diphosphate <=> Xanthine + 5-Phospho-alpha-D-ribose 1-diphosphate (R02142, EC 2.4.2.22). Catalysed by xanthine phosphoribosyltransferase: gpt (hp2017_0717).
* Xanthosine 5'-phosphate => Xanthosine. Xanthosine 5'-phosphate + H2O <=> Xanthosine + Orthophosphate (R02719, EC 3.1.3.5). Catalysed by 5'/3'-nucleotidase: surE.
* Xanthosine <=> Xanthine. Xanthosine + Orthophosphate <=> Xanthine + alpha-D-Ribose 1-phosphate (R02297, EC 2.4.2.1). Catalysed by purine-nucleoside phosphorylase: deoD.
* Urea => HCO3- + Ammonia. Urea + 2 H2O <=> HCO3- + 2 Ammonia (R13420, EC 3.5.1.5). Catalysed by urease subunit alpha: ureA (hp2017_0075); urease subunit gamma/beta: ureB (hp2017_0076).
* ADP => P1,P4-Bis(5'-adenosyl)tetraphosphate. ADP + ATP <=> Orthophosphate + P1,P4-Bis(5'-adenosyl)tetraphosphate (R00126, EC 2.7.7.53). Catalysed by ATP adenylyltransferase: hp2017_0723.
* 3',5'-Cyclic AMP => AMP. 3',5'-Cyclic AMP + H2O <=> AMP (R00191, EC 3.1.4.17). Catalysed by 3',5'-cyclic-nucleotide phosphodiesterase: hp2017_0410.
* GMP => IMP. IMP + Ammonia + NADP+ <=> GMP + NADPH + H+ (R01134, EC 1.7.1.7). Catalysed by GMP reductase: guaC (hp2017_0835).
* Guanine => GMP. GMP + Diphosphate <=> Guanine + 5-Phospho-alpha-D-ribose 1-diphosphate (R01229, EC 2.4.2.22). Catalysed by xanthine phosphoribosyltransferase: gpt.
* dGMP <=> Deoxyguanosine. dGMP + H2O <=> Deoxyguanosine + Orthophosphate (R01968, EC 3.1.3.5). Catalysed by 5'/3'-nucleotidase: surE.
* dGMP <=> dGDP. ATP + dGMP <=> ADP + dGDP (R02090, EC 2.7.4.8). Catalysed by guanylate kinase: gmk.
* N6-Succino-2-amino-2'-deoxyadenylate => dZMP. N6-Succino-2-amino-2'-deoxyadenylate <=> dZMP + Fumarate (R12851, EC 4.3.2.2). Catalysed by adenylosuccinate lyase: purB.
* dZMP => dZDP. dZMP + ATP <=> dZDP + ADP (R12852, EC 2.7.4.8). Catalysed by guanylate kinase: gmk.
* dZDP => dZTP. dZDP + ATP <=> dZTP + ADP (R12853, EC 2.7.4.6). Catalysed by nucleoside-diphosphate kinase: ndk.
* Deoxyguanosine <=> Guanine. Deoxyguanosine + Orthophosphate <=> Guanine + 2-Deoxy-D-ribose 1-phosphate (R01969, EC 2.4.2.1). Catalysed by purine-nucleoside phosphorylase: deoD.
* GTP => Guanosine 3'-diphosphate 5'-triphosphate. ATP + GTP <=> AMP + Guanosine 3'-diphosphate 5'-triphosphate (R00429, EC 2.7.6.5). Catalysed by GTP diphosphokinase / guanosine-3',5'-bis(diphosphate) 3'-diphosphatase: spoT1a (hp2017_07581).
* Guanosine 3'-diphosphate 5'-triphosphate <=> Guanosine 3',5'-bis(diphosphate). Guanosine 3'-diphosphate 5'-triphosphate + H2O <=> Guanosine 3',5'-bis(diphosphate) + Orthophosphate (R03409, EC 3.6.1.11, 3.6.1.40). Catalysed by exopolyphosphatase / guanosine-5'-triphosphate,3'-diphosphate pyrophosphatase: gppA (hp2017_0285).
* Guanosine 3',5'-bis(diphosphate) <=> GDP. Guanosine 3',5'-bis(diphosphate) + H2O <=> GDP + Diphosphate (R00336, EC 3.1.7.2). Catalysed by GTP diphosphokinase / guanosine-3',5'-bis(diphosphate) 3'-diphosphatase: spoT1a.
* 3',5'-Cyclic GMP => GMP. 3',5'-Cyclic GMP + H2O <=> GMP (R01234, EC 3.1.4.17). Catalysed by 3',5'-cyclic-nucleotide phosphodiesterase: hp2017_0410.
* IDP <=> ITP. ATP + IDP <=> ADP + ITP (R00722, EC 2.7.4.6). Catalysed by nucleoside-diphosphate kinase: ndk.
* alpha-D-Ribose 1-phosphate <=> D-Ribose 5-phosphate (R01057, EC 5.4.2.2, 5.4.2.7). Catalysed by phosphopentomutase: hp2017_1135; phosphomannomutase / phosphoglucomutase: hp2017_1233.
* dIDP <=> dITP. ATP + dIDP <=> ADP + dITP (R03530, EC 2.7.4.6). Catalysed by nucleoside-diphosphate kinase: ndk.
* 2',3'-Cyclic AMP => 3'-AMP. 2',3'-Cyclic AMP + H2O <=> 3'-AMP (R03537, EC 3.1.4.16). Catalysed by 2',3'-cyclic-nucleotide 2'-phosphodiesterase / 3'-nucleotidase: cpdB (hp2017_0110).
* 3'-AMP => Adenosine. 3'-AMP + H2O <=> Adenosine + Orthophosphate (R01562, EC 3.1.3.6). Catalysed by 2',3'-cyclic-nucleotide 2'-phosphodiesterase / 3'-nucleotidase: cpdB; 5'/3'-nucleotidase: surE.
* 2',3'-Cyclic GMP => Guanosine 3'-phosphate. 2',3'-Cyclic GMP + H2O <=> Guanosine 3'-phosphate (R05135, EC 3.1.4.16). Catalysed by 2',3'-cyclic-nucleotide 2'-phosphodiesterase / 3'-nucleotidase: cpdB.
* Guanosine 3'-phosphate => Guanosine. Guanosine 3'-phosphate + H2O <=> Guanosine + Orthophosphate (R02148, EC 3.1.3.6). Catalysed by 2',3'-cyclic-nucleotide 2'-phosphodiesterase / 3'-nucleotidase: cpdB; 5'/3'-nucleotidase: surE.
* Adenylyl sulfate => P1,P4-Bis(5'-adenosyl)tetraphosphate. Adenylyl sulfate + ATP <=> Sulfate + P1,P4-Bis(5'-adenosyl)tetraphosphate (R01618, EC 2.7.7.53). Catalysed by ATP adenylyltransferase: hp2017_0723.

This pathway is Purine metabolism - Helicobacter pylori 2017.
KEGG pathway hpq00230
Class: Metabolism > Nucleotide metabolism

Modules complete in this genome:
* Adenine ribonucleotide biosynthesis, IMP => ADP,ATP (M00049)
* Guanine ribonucleotide biosynthesis, IMP => GDP,GTP (M00050)
* Deoxyribonucleotide biosynthesis, ADP/GDP/CDP/UDP => dATP/dGTP/dCTP/dUTP (M00053)
* PRPP biosynthesis, ribose-5P => PRPP (M00005)
